Pyrimidine catabolism in Streptococcus agalactiae MRI Z1 200
Subsystem of AGORA2 Streptococcus agalactiae MRI Z1 200, a genome-scale metabolic model of Streptococcus agalactiae MRI Z1 200, version 2.01. It holds 12 reactions and 13 genes.

- 2-Deoxy-5-hydroxymethylcytidine-5-diphosphate + ATP <=> 2-Deoxy-5-hydroxymethylcytidine-5-triphosphate + ADP in the cytosol. ATP:2-deoxy-5-hydroxymethylcytidine-5-diphosphate phosphotransferase, encoded by ndk.
- dCMP + H2O + H+ => dUMP + Ammonium in the cytosol. dCMP deaminase irreversible, encoded by SAG0113_RS0108740.
- dUMP + H2O => Deoxyuridine + phosphate in the cytosol. 5-Nucleotidase (dUMP) (EC 3.1.3.5, 3.1.3.89), encoded by SAG0113_RS0100480.
- dCTP + 2 H2O => dUMP + Ammonium + Diphosphate in the cytosol. dCTP aminohydrolase (dUMP-forming), encoded by SAG0113_RS0104040 or WP_000526762.1.
- dUTP + H2O => dUMP + H+ + Diphosphate in the cytosol. DUTP Diphosphatase (EC 3.6.1.-, 3.6.1.23, 3.6.1.9), encoded by (SAG0113_RS0106890 or QOR44_RS00815) or (WP_000905327.1 or SAG0113_RS0106750).
- H2O + UMP => phosphate + Uridine in the cytosol. 5-Nucleotidase (UMP) (EC 3.1.3.5), encoded by SAG0113_RS0100480.
- phosphate + Uridine <=> alpha-D-Ribose 1-phosphate + uracil in the cytosol. Pyrimidine-Nucleoside Phosphorylase (Uracil) (EC 2.4.2.2, 2.4.2.3), encoded by SAG0113_RS0101440 or SAG0113_RS0107040 or udp.
- dCMP + H2O => Deoxycytidine + phosphate in the cytosol. 5-Nucleotidase (dCMP) (EC 3.1.3.5, 3.1.3.89), encoded by SAG0113_RS0100480.
- Deoxycytidine + H2O + H+ => Deoxyuridine + Ammonium in the cytosol. Deoxycytidine Deaminase (EC 3.5.4.5), encoded by (WP_000526762.1 or SAG0113_RS0104040) or SAG0113_RS0105455.
- CMP + H2O => Cytidine + phosphate in the cytosol. 5-Nucleotidase (CMP) (EC 3.1.3.5, 3.1.3.91), encoded by SAG0113_RS0100480.
- Cytidine + H2O + H+ => Ammonium + Uridine in the cytosol. Cytidine Deaminase (EC 3.5.4.5), encoded by (SAG0113_RS0104040 or WP_000526762.1) or SAG0113_RS0105455.
- dTMP + H2O => phosphate + Thymidine in the cytosol. 5-Nucleotidase (dTMP) (EC 3.1.3.35, 3.1.3.5, 3.1.3.89), encoded by SAG0113_RS0100480.

Genes: ndk, SAG0113_RS0104040, WP_000526762.1, SAG0113_RS0105455, SAG0113_RS0108740, SAG0113_RS0106890, QOR44_RS00815, WP_000905327.1, SAG0113_RS0106750, SAG0113_RS0100480, SAG0113_RS0101440, SAG0113_RS0107040, udp